# Cardiolipin Biosynthesis CL(13:0/i-13:0/i-15:0/16:0) (SMP0197267)

Organism: Homo sapiens
Category: Metabolite Pathway / Metabolic

## Summary
Cardiolipin (CL) is an important component of the inner mitochondrial membrane where it constitutes about 20% of the total lipid composition. It is essential for the optimal function of numerous enzymes that are involved in mitochondrial energy metabolism (Wikipedia). Cardiolipin biosynthesis occurs mainly in the mitochondria, but there also exists an alternative synthesis route for CDP-diacylglycerol that takes place in the endoplasmic reticulum. This second route may supplement this pathway. All membrane-localized enzymes are coloured dark green in the image. First, dihydroxyacetone phosphate (or glycerone phosphate) from glycolysis is used by the cytosolic enzyme glycerol-3-phosphate dehydrogenase [NAD(+)] to synthesize sn-glycerol 3-phosphate. Second, the mitochondrial outer membrane enzyme glycerol-3-phosphate acyltransferase esterifies an acyl-group to the sn-1 position of sn-glycerol 3-phosphate to form 1-acyl-sn-glycerol 3-phosphate (lysophosphatidic acid or LPA). Third, the enzyme 1-acyl-sn-glycerol-3-phosphate acyltransferase converts LPA into phosphatidic acid (PA or 1,2-diacyl-sn-glycerol 3-phosphate) by esterifying an acyl-group to the sn-2 position of the glycerol backbone. PA is then transferred to the inner mitochondrial membrane to continue cardiolipin synthesis. Fourth, magnesium-dependent phosphatidate cytidylyltransferase catalyzes the conversion of PA into CDP-diacylglycerol. Fifth, CDP-diacylglycerol--glycerol-3-phosphate 3-phosphatidyltransferase synthesizes phosphatidylglycerophosphate (PGP). Sixth, phosphatidylglycerophosphatase and protein-tyrosine phosphatase dephosphorylates PGP to form phosphatidylglycerol (PG). Last, cardiolipin synthase catalyzes the synthesis of cardiolipin by transferring a phosphatidyl group from a second CDP-diacylglycerol to PG. It requires a divalent metal cation cofactor.

## Reactions among these elements
1. Dihydroxyacetone phosphate + NADH => Glycerol 3-phosphate + NAD; catalyst: Glycerol-3-phosphate dehydrogenase [NAD(+)], cytoplasmic (GPD1)

## Proteins
Glycerol-3-phosphate dehydrogenase [NAD(+)], cytoplasmic (GPD1, P21695); 1-Acyl-sn-glycerol-3-phosphate acyltransferase epsilon (AGPAT5, Q9NUQ2); Phosphatidate cytidylyltransferase 2 (CDS2, O95674); CDP-diacylglycerol--glycerol-3-phosphate 3-phosphatidyltransferase, mitochondrial (PGS1, Q32NB8); Phosphatidylglycerophosphatase and protein-tyrosine phosphatase 1 (PTPMT1, Q8WUK0); Cardiolipin synthase (CRLS1, Q9UJA2); Glycerol-3-phosphate acyltransferase

## Genes in the diagram
GPAM

## Metabolites
Coenzyme A; Cytidine monophosphate; Cytidine triphosphate; Dihydroxyacetone phosphate; Glycerol 3-phosphate; Hydrogen Ion; Isotridecanoyl-CoA; NAD; NADH; PG(16:0/16:0); Phosphate; Pyrophosphate; Tridecanoyl-CoA; Water

## References
PMID 16678169, PMID 21173190, PMID 22409430, PMID 18238778, PMID 24549054, PMID 7772607, PMID 14702039, PMID 17974005